One subsystem of created_PA14_for_model_polisher (Linelili/Creation_Pipeline), a genome-scale metabolic model of Pseudomonas aeruginosa UCBPP-PA14: 13 reactions and 20 genes.

- H2O + NADP + L-Glutamate <-> NADPH + NH3 + 2-Oxoglutarate + H+ in the cytosol. glutamate dehydrogenase (NADP) (EC 1.4.1.3, 1.4.1.4, 1.4.1.13), encoded by PA14_60710.
- ATP + NH3 + Deamido-NAD -> NAD + PPi + AMP in the cytosol. NAD synthase (nh4) (EC 6.3.1.5), encoded by PA14_64980.
- H2O + Cytochrome c3+ + NO <-> 2 H+ + Nitrite + Cytochrome c2+ in the cytosol. nitrite reductase (NO forming) (EC 1.7.2.1), encoded by PA14_06720 and PA14_06670 and PA14_06700 and PA14_06750.
- 3 NADH + 4 H+ + Nitrite <-> H2O + 3 NAD + NH4OH in the cytosol. assimilatory nitrite reductase (EC 1.7.1.4, 1.7.1.15), encoded by PA14_41530 and PA14_41540. *JAB 06/29/14 - most similar to nasD of B. subtilis, uses NADH, can potentially use NADPH but activity is much lower
- O2 + 2 2-Nitropropane <-> 2 H+ + 2 Nitrite + 2 Acetone in the cytosol. 2-Nitropropane Dioxygenase (EC 1.13.11.32), encoded by PA14_51080. *ASB 03/28/14 - tentative subsystem assignment
- 2 NO + Ubiquinol-8 <-> H2O + Nitrous oxide + Ubiquinone-8 in the cytosol. nitric-oxide reductase, encoded by PA14_06830 and PA14_06810. *JAB 04/16/14 - fixed ub8 ref; ASB 03/25/14 - tentative subsystem assignment
- cJB00125 + 2 NO <-> H2O + Nitrous oxide + Ubiquinone-9 in the cytosol. nitric-oxide reductase, encoded by PA14_06830 and PA14_06810. *JAB 04/16/14 - ub8gequb9 fix; ASB 03/25/14 - tentative subsystem assignment
- Nitrate + Ubiquinol-8 -> H2O + Nitrite + Ubiquinone-8 in the cytosol. Nitrate reductase (Ubiquinol-8) (EC 1.7.5.1, 1.7.99.4), encoded by PA14_49250 or (PA14_13780 and PA14_13800 and PA14_13830 and PA14_13810). *PY 06/11/14 Changed rightarrow to rightarrow *JAB 04/16/14 - fixed ub8 ref; ASB 03/25/14 - tentative subsystem assignment
- cJB00125 + Nitrate -> H2O + Nitrite + Ubiquinone-9 in the cytosol. Nitrate reductase (Ubiquinol-9), encoded by PA14_49250 or (PA14_13780 and PA14_13800 and PA14_13830 and PA14_13810). *PY 06/11/14 Changed rightarrow to rightarrow *JAB 04/16/14 - ub8gequb9 fix; ASB 03/25/14 - tentative subsystem assignment
- L-Histidine -> NH3 + Urocanate in the cytosol. histidase (EC 4.3.1.3), encoded by PA14_67320 or PA14_67260.
- H2O + Cyanate <-> Carbamate in the cytosol. carbamate hydro-lyase (EC 4.2.1.104), encoded by PA14_37965. no match in BM
- 3 H+ + H2CO3 + Cyanate -> 2 CO2 + NH3 in the cytosol. Cyanate aminohydrolase (EC 4.2.1.104), encoded by PA14_37965.
- H+ + H2CO3 <-> H2O + CO2 in the cytosol. carbonate dehydratase (HCO3 equilibration reaction) (EC 4.2.1.1), encoded by PA14_37950.

Subsystem: Nitrogen metabolism